SRR22360824_bin.10 (ParkinsonLab/Chicken_microbiome): toluene degradation II (aerobic) (via 4-methylcatechol)
Organism: an organism or community that the file does not name
6 reactions and 1 gene.

1. 2-oxopent-4-enoate hydratase (rxn01893_c0), EC 4.2.1.80
   H2O + Oxopent-4-enoate -> 4-Hydroxy-2-oxovalerate  (cytosol)
   Genes: k141_176568_4463_3687

2. 4-Carboxy-4-hydroxy-2-oxoadipate hydro-lyase (rxn03272_c0), EC 4.2.1.80
   4-Carboxy-4-hydroxy-2-oxoadipate <-> H2O + 4-Carboxy-2-oxo-3-hexenedioate  (cytosol)
   Genes: k141_176568_4463_3687

3. rxn03609 (rxn03609_c0), EC 4.2.1.80
   H2O + 2-Oxohex-trans-4-enoate <-> 4-Hydroxy-2-oxohexanoate  (cytosol)
   Genes: k141_176568_4463_3687

4. 4-Hydroxy-2-oxohexanoate hydro-lyase (rxn04095_c0), EC 4.2.1.80
   H2O + 2-Hydroxy-cis-hex-2,4-dienoate -> 4-Hydroxy-2-oxohexanoate  (cytosol)
   Genes: k141_176568_4463_3687

5. 4-oxalmesaconate hydratase (rxn12708_c0), EC 4.2.1.80
   H2O + 4-Carboxy-2-hydroxyhexa-2,4-dienedioate <-> 4-oxalcitromalate  (cytosol)
   Genes: k141_176568_4463_3687

6. 2-keto-4-pentenoate (vinylpyruvate)hydratase (rxn17400_c0), EC 4.2.1.80
   H2O + 2-keto-4-pentenoate -> 4-Hydroxy-2-oxovalerate  (cytosol)
   Genes: k141_176568_4463_3687